Cardiolipin Biosynthesis CL(10:0/i-14:0/i-20:0/i-20:0) (SMP0181363, PW183055)

Organism: Homo sapiens
Category: Metabolic

Description
Cardiolipin (CL) is an important component of the inner mitochondrial membrane where it constitutes about 20% of the total lipid composition. It is essential for the optimal function of numerous enzymes that are involved in mitochondrial energy metabolism (Wikipedia). Cardiolipin biosynthesis occurs mainly in the mitochondria, but there also exists an alternative synthesis route for CDP-diacylglycerol that takes place in the endoplasmic reticulum. This second route may supplement this pathway. All membrane-localized enzymes are coloured dark green in the image. First, dihydroxyacetone phosphate (or glycerone phosphate) from glycolysis is used by the cytosolic enzyme glycerol-3-phosphate dehydrogenase [NAD(+)] to synthesize sn-glycerol 3-phosphate. Second, the mitochondrial outer membrane enzyme glycerol-3-phosphate acyltransferase esterifies an acyl-group to the sn-1 position of sn-glycerol 3-phosphate to form 1-acyl-sn-glycerol 3-phosphate (lysophosphatidic acid or LPA). Third, the enzyme 1-acyl-sn-glycerol-3-phosphate acyltransferase converts LPA into phosphatidic acid (PA or 1,2-diacyl-sn-glycerol 3-phosphate) by esterifying an acyl-group to the sn-2 position of the glycerol backbone. PA is then transferred to the inner mitochondrial membrane to continue cardiolipin synthesis. Fourth, magnesium-dependent phosphatidate cytidylyltransferase catalyzes the conversion of PA into CDP-diacylglycerol. Fifth, CDP-diacylglycerol--glycerol-3-phosphate 3-phosphatidyltransferase synthesizes phosphatidylglycerophosphate (PGP). Sixth, phosphatidylglycerophosphatase and protein-tyrosine phosphatase dephosphorylates PGP to form phosphatidylglycerol (PG). Last, cardiolipin synthase catalyzes the synthesis of cardiolipin by transferring a phosphatidyl group from a second CDP-diacylglycerol to PG. It requires a divalent metal cation cofactor.

Reactions among these elements
1. Dihydroxyacetone phosphate + NADH => Glycerol 3-phosphate + NAD; enzyme: Glycerol-3-phosphate dehydrogenase [NAD(+)], cytoplasmic (GPD1)
2. Decanoyl-CoA + Glycerol 3-phosphate => Coenzyme A + LysoPA(10:0/0:0); enzyme: Glycerol-3-phosphate acyltransferase (GPAM), glycerol-3-phosphate acyltransferase
3. LysoPA(10:0/0:0) + Isotetradecanoyl-CoA => Coenzyme A + PA(10:0/i-14:0); enzyme: 1-Acyl-sn-glycerol-3-phosphate acyltransferase epsilon

Proteins
Glycerol-3-phosphate dehydrogenase [NAD(+)], cytoplasmic (GPD1, P21695); 1-Acyl-sn-glycerol-3-phosphate acyltransferase epsilon (AGPAT5, Q9NUQ2); Phosphatidate cytidylyltransferase 2 (CDS2, O95674); CDP-diacylglycerol--glycerol-3-phosphate 3-phosphatidyltransferase, mitochondrial (PGS1, Q32NB8); Phosphatidylglycerophosphatase and protein-tyrosine phosphatase 1 (PTPMT1, Q8WUK0); Cardiolipin synthase (CRLS1, Q9UJA2); Glycerol-3-phosphate acyltransferase

Genes in the diagram
GPAM

Metabolites
CDP-DG(i-20:0/i-20:0); Coenzyme A; Cytidine monophosphate; Cytidine triphosphate; Decanoyl-CoA; Dihydroxyacetone phosphate; Glycerol 3-phosphate; Hydrogen Ion; Isotetradecanoyl-CoA; LysoPA(10:0/0:0); NAD; NADH; PA(10:0/i-14:0); PG(16:0/16:0); Phosphate; Pyrophosphate; Water

References
PMID 16678169, PMID 21173190, PMID 22409430, PMID 18238778, PMID 24549054, PMID 7772607, PMID 14702039, PMID 17974005